One subsystem of BP (cumbof/muODE), a genome-scale metabolic model of an organism or community that the file does not name: 23 reactions and 7 genes.

- ATP + Acetate ⇌ ADP + Acetylphosphate in the cytosol. ATP:acetate phosphotransferase (EC 2.7.2.1), encoded by ABXX02000001_1_43 or ABXX02000003_1_101.
- Phosphate + Acetyl-CoA ⇌ CoA + Acetylphosphate in the cytosol. acetyl-CoA:phosphate acetyltransferase (EC 2.3.1.8), encoded by ABXX02000003_1_100.
- NAD + Ethanol ⇌ H+ + NADH + Acetaldehyde in the cytosol. Ethanol:NAD+ oxidoreductase (EC 1.1.1.1), encoded by ABXX02000001_1_194 or ABXX02000001_1_288.
- NAD + CoA + Acetaldehyde ⇌ H+ + NADH + Acetyl-CoA in the cytosol. acetaldehyde:NAD+ oxidoreductase (CoA-acetylating) (EC 1.2.1.10), encoded by ABXX02000001_1_288.
- NAD + Glycerol ⇌ H+ + NADH + D-Glyceraldehyde in the cytosol. Glycerol:NAD+ oxidoreductase (EC 1.1.1.1), encoded by ABXX02000001_1_194 or ABXX02000001_1_288 or ABXX02000001_1_387 or ABXX02000002_1_301.
- NAD + CoA + Butanal ⇌ H+ + NADH + Butyryl-CoA in the cytosol. butanal:NAD+ oxidoreductase (CoA-acylating) (EC 1.2.1.10), encoded by ABXX02000001_1_288.
- ATP + Propionate ⇌ ADP + Propionyl phosphate in the cytosol. ATP:propanoate phosphotransferase (EC 2.7.2.15, 2.7.2.1), encoded by ABXX02000001_1_43 or ABXX02000003_1_101.
- NAD + Retinol ⇌ H+ + NADH + Retinal in the cytosol. Retinol:NAD+ oxidoreductase (EC 1.1.1.1), encoded by ABXX02000001_1_194 or ABXX02000001_1_288.
- NADH + Mevaldate → NAD + Mevalonic acid in the cytosol. (R)-Mevalonate:NAD+ oxidoreductase (EC 1.1.1.1), encoded by ABXX02000001_1_194 or ABXX02000001_1_288.
- H+ + NADH + Propanal ⇌ NAD + Optal in the cytosol. Propane-1,3-diol:NAD+ 1-oxidoreductase (EC 1.1.1.1), encoded by ABXX02000001_1_194 or ABXX02000001_1_288.
- NAD + 2-phenylethanol ⇌ H+ + NADH + alpha-Tolualdehyde in the cytosol. Phenylethylalcohol:NAD+ oxidoreductase (EC 1.1.1.1), encoded by ABXX02000001_1_194 or ABXX02000001_1_288.
- NAD + Tyrosol ⇌ H+ + NADH + 4-Hydroxyphenylacetaldehyde in the cytosol. 4-Hydroxyphenylethanol:NAD+ oxidoreductase (EC 1.1.1.1), encoded by ABXX02000001_1_194 or ABXX02000001_1_288.
- NAD + 5beta-Cholestane-3alpha,7alpha,26-triol ⇌ H+ + NADH + 3alpha,7alpha-Dihydroxy-5beta-cholestan-26-al in the cytosol. rxn03282 (EC 1.1.1.1), encoded by ABXX02000001_1_194 or ABXX02000001_1_288.
- NAD + 3,4-Dihydroxyphenylethyleneglycol ⇌ H+ + NADH + 3,4-Dihydroxymandelaldehyde in the cytosol. 3,4-Dihydroxyphenylethyleneglycol:NAD+ oxidoreductase (EC 1.1.1.1), encoded by ABXX02000001_1_194 or ABXX02000001_1_288.
- NAD + Isoamyl alcohol ⇌ H+ + NADH + 3-Methylbutanal in the cytosol. 3-Methylbutanol:NAD(P) oxidoreductase (EC 1.1.1.1), encoded by ABXX02000001_1_194 or ABXX02000001_1_288.
- NAD + 1-Naphthalenemethanol ⇌ H+ + NADH + 1-Naphthaldehyde in the cytosol. 1-hydroxymethylnaphthalene:NAD+ oxidoreductase (EC 1.1.1.1), encoded by ABXX02000001_1_194 or ABXX02000001_1_288.
- NAD + (2-Naphthyl)methanol ⇌ H+ + NADH + 2-Naphthaldehyde in the cytosol. (2-naphthyl)methanol:NAD+ oxidoreductase (EC 1.1.1.1), encoded by ABXX02000001_1_194 or ABXX02000001_1_288.
- H+ + NADH + Chloral hydrate → H2O + NAD + Trichloroethanol in the cytosol. Trichloroethanol:NAD+ oxidoreductase (EC 1.1.1.1), encoded by ABXX02000001_1_194 or ABXX02000001_1_288.
- H+ + NADH + Aldophosphamide ⇌ NAD + Alcophosphamide in the cytosol. alcophosphamide:NAD+ oxidoreductase (EC 1.1.1.1), encoded by ABXX02000001_1_194 or ABXX02000001_1_288.
- NAD + 2-Phenyl-1,3-propanediol monocarbamate ⇌ H+ + NADH + 3-Carbamoyl-2-phenylpropionaldehyde in the cytosol. 2-phenyl-1,3-propanediol monocarbamate:NAD+ oxidoreductase (EC 1.1.1.1), encoded by ABXX02000001_1_194 or ABXX02000001_1_288.
- NAD + 4-Hydroxy-5-phenyltetrahydro-1,3-oxazin-2-one ⇌ H+ + NADH + 5-Phenyl-1,3-oxazinane-2,4-dione in the cytosol. 4-hydroxy-5-phenyltetrahydro-1,3-oxazin-2-one:NAD+ oxidoreductase (EC 1.1.1.1), encoded by ABXX02000001_1_194 or ABXX02000001_1_288.
- NAD + trans-3-Chloro-2-propene-1-ol ⇌ H+ + NADH + 3-Chloroallyl aldehyde in the cytosol. trans-3-Chloro-2-propene-1-ol:NAD+ oxidoreductase (EC 1.1.1.1), encoded by ABXX02000001_1_194 or ABXX02000001_1_288.
- NAD + cis-3-Chloro-2-propene-1-ol ⇌ H+ + NADH + cis-3-Chloroallyl aldehyde in the cytosol. cis-3-Chloro-2-propene-1-ol:NAD+ oxidoreductase (EC 1.1.1.1), encoded by ABXX02000001_1_194 or ABXX02000001_1_288.

Subsystem: ethanolamine utilization